2-carboxy-1,4-naphthoquinol biosynthesis in Odoribacter splanchnicus DSM 20712
Subsystem of Generated by homology with MetaCyc database (JunGeng/Microbiota-D3), a genome-scale metabolic model of Odoribacter splanchnicus DSM 20712. It holds 3 reactions and 3 genes.

reaction | equation | compartment | EC | gene rule | PMID
ISOCHORSYN-RXN: isochorismate synthase;vibriobactin-specific isochorismate synthase | chorismate <-> isochorismate | system | 5.4.4.2 | CKW01_RS01880 | -
2.5.1.64-RXN: 2-succinyl-6-hydroxy-2,4-cyclohexadiene-1-carboxylate synthase;2-succinyl-5-enolpyruvyl-6-hydroxy-3-cyclohexene-1-carboxylate synthase | 2-oxoglutarate + isochorismate + H+ -> CO2 + 2-succinyl-5-enolpyruvoyl-6-hydroxy-3-cyclohexene-1-carboxylate | system | 2.2.1.9 | menD | -
NAPHTHOATE-SYN-RXN: 1,4-dihydroxy-2-naphthoyl-CoA synthase | 4-(2'-carboxyphenyl)-4-oxobutyryl-CoA + H+ -> 1,4-dihydroxy-2-naphthoyl-CoA + H2O | system | 4.1.3.36 | menB | -